SRR9219925.asm1 (Gibbons-Lab/2021_microbiome_course_data): Pentose phosphate pathway
Organism: an organism or community that the file does not name
15 reactions and 21 genes.
The model file names no subsystems; reactions are grouped by the subsystem or pathway that their identifiers have in BiGG, VMH, KEGG or MetaCyc, so a group may be only a fragment of its pathway.

1. Glucose 6-phosphate dehydrogenase (G6PDH2r), EC 1.1.1.363, 1.1.1.49
   D-Glucose 6-phosphate + NADP+ <=> 6-phospho-D-glucono-1,5-lactone + H+ + NADPH  (cytosol)

2. 6-phosphogluconolactonase (PGL), EC 3.1.1.31
   6-phospho-D-glucono-1,5-lactone + H2O => 6-Phospho-D-gluconate + H+  (cytosol)
   Genes: k141_690_51 or k141_854_21

3. 6-phosphogluconate dehydratase (EDD), EC 4.2.1.12
   6-Phospho-D-gluconate => 2-Dehydro-3-deoxy-D-gluconate 6-phosphate + H2O  (cytosol)
   Genes: k141_15_25 or k141_553_13

4. 2-dehydro-3-deoxy-phosphogluconate aldolase (EDA), EC 4.1.2.14, 4.1.2.55
   2-Dehydro-3-deoxy-D-gluconate 6-phosphate => Glyceraldehyde 3-phosphate + Pyruvate  (cytosol)
   Genes: k141_74_19 or k141_751_14

5. Transaldolase (TALA), EC 2.2.1.2
   Glyceraldehyde 3-phosphate + Sedoheptulose 7-phosphate <=> D-Erythrose 4-phosphate + D-Fructose 6-phosphate  (cytosol)
   Genes: k141_351_120

6. Sedoheptulose 1,7-bisphosphate D-glyceraldehyde-3-phosphate-lyase (FBA3), EC 4.1.2.13
   Sedoheptulose 1,7-bisphosphate <=> Dihydroxyacetone phosphate + D-Erythrose 4-phosphate  (cytosol)
   Genes: k141_536_3

7. Transketolase (TKT2), EC 2.2.1.1
   D-Erythrose 4-phosphate + D-Xylulose 5-phosphate <=> D-Fructose 6-phosphate + Glyceraldehyde 3-phosphate  (cytosol)
   Genes: k141_351_121 or k141_351_122 or (k141_351_121 and k141_351_122)

8. Transketolase (TKT1), EC 2.2.1.1
   Alpha-D-Ribose 5-phosphate + D-Xylulose 5-phosphate <=> Glyceraldehyde 3-phosphate + Sedoheptulose 7-phosphate  (cytosol)
   Genes: k141_351_121 or k141_351_122 or (k141_351_121 and k141_351_122)

9. Phosphofructokinase (s7p) (PFK_3), EC 2.7.1.11
   ATP + Sedoheptulose 7-phosphate => ADP + H+ + Sedoheptulose 1,7-bisphosphate  (cytosol)
   Genes: k141_351_115 or k141_457_11 or k141_553_30 or (k141_239_33 and k141_553_30)

10. Sedoheptulose-bisphosphatase (SBP), EC 3.1.3.11, 3.1.3.37
   H2O + Sedoheptulose 1,7-bisphosphate => Phosphate + Sedoheptulose 7-phosphate  (cytosol)
   Genes: k141_716_40

11. Glucose 6 phosphate isomerase (G6PI), EC 5.1.3.15, 5.3.1.9
   D-Glucose 6-phosphate <=> Beta D glucose 6 phosphate  (cytosol)
   Genes: k141_825_19

12. PPM2_2
   2-deoxy-alpha-D-ribose 1-phosphate => 2-Deoxy-D-ribose 5-phosphate + 2 H+  (cytosol)
   Genes: k141_541_20

13. Ribose-5-phosphate isomerase (RPI), EC 5.3.1.6
   Alpha-D-Ribose 5-phosphate <=> D-Ribulose 5-phosphate  (cytosol)
   Genes: k141_239_4

14. Ribulose 5-phosphate 3-epimerase (RPE), EC 5.1.3.1
   D-Ribulose 5-phosphate <=> D-Xylulose 5-phosphate  (cytosol)
   Genes: k141_141_28 or k141_351_39

15. Phosphoketolase (xylulose-5-phosphate utilizing) (PKETX)
   Phosphate + D-Xylulose 5-phosphate => Acetyl phosphate + Glyceraldehyde 3-phosphate + H2O  (cytosol)
   Genes: k141_282_4

Genes: k141_74_19, k141_751_14, k141_15_25, k141_553_13, k141_536_3, k141_825_19, k141_351_115, k141_457_11, k141_553_30, k141_239_33, k141_690_51, k141_854_21, k141_282_4, k141_541_20, k141_141_28, k141_351_39, k141_239_4, k141_716_40, k141_351_120, k141_351_121, k141_351_122